A KEGG organism pathway
Organism: Flavobacterium cupriresistens (Prokaryotes > Bacteria > Bacteroidota > Flavobacterium)
The steps and any description are KEGG's general ones. This genome's genes are matched to them by orthology.

Reaction sequence 1:
(1) L-Glutamate => L-Glutamyl-tRNA(Glu). tRNA(Glu) + L-Glutamate + ATP <=> L-Glutamyl-tRNA(Glu) + Diphosphate + AMP (R05578, EC 6.1.1.17). Catalysed by glutamyl-tRNA synthetase: gltX (LNP23_04595).
(2) L-Glutamyl-tRNA(Glu) => (S)-4-Amino-5-oxopentanoate. L-Glutamyl-tRNA(Glu) + NADPH + H+ <=> (S)-4-Amino-5-oxopentanoate + tRNA(Glu) + NADP+ (R04109, EC 1.2.1.70). Catalysed by glutamyl-tRNA reductase: hemA (LNP23_04325), hemA (LNP23_10695).
(3) (S)-4-Amino-5-oxopentanoate => 5-Aminolevulinate. 5-Aminolevulinate <=> (S)-4-Amino-5-oxopentanoate (R02272, EC 5.4.3.8). Catalysed by glutamate-1-semialdehyde 2,1-aminomutase: hemL (LNP23_09680).
(4) 5-Aminolevulinate => Porphobilinogen. 2 5-Aminolevulinate <=> Porphobilinogen + 2 H2O (R00036, EC 4.2.1.24). Catalysed by porphobilinogen synthase: hemB (LNP23_04360).
(5) Porphobilinogen => Hydroxymethylbilane. 4 Porphobilinogen + H2O <=> Hydroxymethylbilane + 4 Ammonia (R00084, EC 2.5.1.61). Catalysed by hydroxymethylbilane synthase: hemC (LNP23_04330).
(6) Hydroxymethylbilane => Uroporphyrinogen III. Hydroxymethylbilane <=> Uroporphyrinogen III + H2O (R03165, EC 4.2.1.75). Catalysed by uroporphyrinogen-III synthase: LNP23_02895, LNP23_04335.
(7) Uroporphyrinogen III => Coproporphyrinogen III. Uroporphyrinogen III <=> Coproporphyrinogen III + 4 CO2 (R03197, EC 4.1.1.37). Catalysed by uroporphyrinogen decarboxylase: hemE (LNP23_04340).
(8) Coproporphyrinogen III => Protoporphyrinogen IX. Coproporphyrinogen III + Oxygen <=> Protoporphyrinogen IX + 2 CO2 + 2 H2O (R03220, EC 1.3.3.3). Catalysed by coproporphyrinogen III oxidase: hemF (LNP23_04355). Alternatively: Coproporphyrinogen III + 2 S-Adenosyl-L-methionine <=> Protoporphyrinogen IX + 2 CO2 + 2 L-Methionine + 2 5'-Deoxyadenosine (R06895, EC 1.3.98.3). Catalysed by oxygen-independent coproporphyrinogen III oxidase: hemN (LNP23_13290).
(9) Protoporphyrinogen IX => Protoporphyrin. Protoporphyrinogen IX + 3 Acceptor <=> Protoporphyrin + 3 Reduced acceptor (R12605, EC 1.3.99.-). Catalysed by protoporphyrinogen IX oxidase: LNP23_04305.
(10) Protoporphyrin => Heme. Protoporphyrin + Fe2+ <=> Heme + 2 H+ (R00310, EC 4.98.1.1). Catalysed by protoporphyrin/coproporphyrin ferrochelatase: hemH (LNP23_04315), hemH (LNP23_10650).

Reaction sequence 2:
(1) UMP <=> UDP. ATP + UMP <=> ADP + UDP (R00158, EC 2.7.4.22). Catalysed by uridylate kinase: pyrH (LNP23_02955).
(2) UDP <=> UTP. ATP + UDP <=> ADP + UTP (R00156, EC 2.7.4.6). Catalysed by nucleoside-diphosphate kinase: LNP23_22370.
(3) UTP => CTP. ATP + UTP + Ammonia <=> ADP + Orthophosphate + CTP (R00571, EC 6.3.4.2). Catalysed by CTP synthase: LNP23_12510. Alternatively: ATP + UTP + L-Glutamine + H2O <=> ADP + Orthophosphate + CTP + L-Glutamate (R00573, EC 6.3.4.2). Catalysed by CTP synthase: LNP23_12510.
(4) CTP <=> CDP. ATP + CDP <=> ADP + CTP (R00570, EC 2.7.4.6). Catalysed by nucleoside-diphosphate kinase: LNP23_22370.

Reaction sequence 3:
(1) L-Valine <=> 3-Methyl-2-oxobutanoic acid. L-Valine + 2-Oxoglutarate <=> 3-Methyl-2-oxobutanoic acid + L-Glutamate (R01214, EC 2.6.1.42). Catalysed by branched-chain amino acid aminotransferase: LNP23_00800, LNP23_20735.
(2) 3-Methyl-2-oxobutanoic acid => 2-Dehydropantoate. 5,10-Methylenetetrahydrofolate + 3-Methyl-2-oxobutanoic acid + H2O <=> Tetrahydrofolate + 2-Dehydropantoate (R01226, EC 2.1.2.11). Catalysed by 3-methyl-2-oxobutanoate hydroxymethyltransferase: panB (LNP23_20400).
(3) 2-Dehydropantoate => (R)-Pantoate. (R)-Pantoate + NADP+ <=> 2-Dehydropantoate + NADPH + H+ (R02472, EC 1.1.1.169). Catalysed by 2-dehydropantoate 2-reductase: LNP23_18290, LNP23_18865.
(4) New starting compound: L-Aspartate => beta-Alanine. L-Aspartate <=> beta-Alanine + CO2 (R00489, EC 4.1.1.11). Catalysed by aspartate 1-decarboxylase: LNP23_03875.
(5) (R)-Pantoate + beta-Alanine => Pantothenate. ATP + (R)-Pantoate + beta-Alanine <=> AMP + Diphosphate + Pantothenate (R02473, EC 6.3.2.1). Catalysed by pantoate--beta-alanine ligase: panC (LNP23_03870).

Reaction sequence 4:
(1) Pantothenate => D-4'-Phosphopantothenate. ATP + Pantothenate <=> ADP + D-4'-Phosphopantothenate (R03018, EC 2.7.1.33). Catalysed by type III pantothenate kinase: LNP23_06930.
(2) D-4'-Phosphopantothenate => (R)-4'-Phosphopantothenoyl-L-cysteine. CTP + D-4'-Phosphopantothenate + L-Cysteine <=> CMP + Diphosphate + (R)-4'-Phosphopantothenoyl-L-cysteine (R04231, EC 6.3.2.5). Catalysed by phosphopantothenoylcysteine decarboxylase / phosphopantothenate---cysteine ligase: coaBC (LNP23_14270).
(3) (R)-4'-Phosphopantothenoyl-L-cysteine => Pantetheine 4'-phosphate. (R)-4'-Phosphopantothenoyl-L-cysteine <=> Pantetheine 4'-phosphate + CO2 (R03269, EC 4.1.1.36). Catalysed by phosphopantothenoylcysteine decarboxylase / phosphopantothenate---cysteine ligase: coaBC.
(4) Pantetheine 4'-phosphate => Dephospho-CoA. ATP + Pantetheine 4'-phosphate <=> Diphosphate + Dephospho-CoA (R03035, EC 2.7.7.3). Catalysed by pantetheine-phosphate adenylyltransferase: coaD (LNP23_13625).
(5) Dephospho-CoA => CoA. ATP + Dephospho-CoA <=> ADP + CoA (R00130, EC 2.7.1.24). Catalysed by dephospho-CoA kinase: coaE (LNP23_14300).

Reaction sequence 5:
(1) Pimeloyl-[acyl-carrier protein] => 8-Amino-7-oxononanoate. Pimeloyl-[acyl-carrier protein] + L-Alanine <=> 8-Amino-7-oxononanoate + Acyl-carrier protein + CO2 (R10124, EC 2.3.1.47). Catalysed by 8-amino-7-oxononanoate synthase: LNP23_03820, LNP23_11315.
(2) New starting compound: Pimeloyl-CoA => 8-Amino-7-oxononanoate. Pimeloyl-CoA + L-Alanine <=> 8-Amino-7-oxononanoate + CoA + CO2 (R03210, EC 2.3.1.47). Catalysed by 8-amino-7-oxononanoate synthase: LNP23_03820, LNP23_11315.
(3) 8-Amino-7-oxononanoate => 7,8-Diaminononanoate. S-Adenosyl-L-methionine + 8-Amino-7-oxononanoate <=> S-Adenosyl-4-methylthio-2-oxobutanoate + 7,8-Diaminononanoate (R03231, EC 2.6.1.62). Catalysed by adenosylmethionine---8-amino-7-oxononanoate aminotransferase: bioA (LNP23_03795).
(4) 7,8-Diaminononanoate => Dethiobiotin. ATP + 7,8-Diaminononanoate + CO2 <=> ADP + Orthophosphate + Dethiobiotin (R03182, EC 6.3.3.3). Catalysed by dethiobiotin synthetase: bioD (LNP23_03800).
(5) Dethiobiotin => Biotin. Dethiobiotin + Sulfur donor + 2 S-Adenosyl-L-methionine + 2 e- + 2 H+ <=> Biotin + 2 L-Methionine + 2 5'-Deoxyadenosine (R01078, EC 2.8.1.6). Catalysed by biotin synthase: bioB (LNP23_03760).

Reaction sequence 6:
(1) IMP => N6-(1,2-Dicarboxyethyl)-AMP. GTP + IMP + L-Aspartate <=> GDP + Orthophosphate + N6-(1,2-Dicarboxyethyl)-AMP (R01135, EC 6.3.4.4). Catalysed by adenylosuccinate synthase: LNP23_11565.
(2) N6-(1,2-Dicarboxyethyl)-AMP => AMP. N6-(1,2-Dicarboxyethyl)-AMP <=> Fumarate + AMP (R01083, EC 4.3.2.2). Catalysed by adenylosuccinate lyase: purB (LNP23_22620).
(3) AMP => ADP. ATP + AMP <=> 2 ADP (R00127, EC 2.7.4.3). Catalysed by adenylate kinase: LNP23_02130.
(4) ADP => ATP. ATP + NDP <=> ADP + Nucleoside triphosphate (R00331, EC 2.7.4.6). Catalysed by nucleoside-diphosphate kinase: LNP23_22370.

Reaction sequence 7:
(1) Octanoyl-[acp] => [Lipoyl-carrier protein E2]-N6-octanoyl-L-lysine. Octanoyl-[acp] + Lipoyl-carrier protein E2 <=> [Lipoyl-carrier protein E2]-N6-octanoyl-L-lysine + Acyl-carrier protein (R12427, EC 2.3.1.181). Catalysed by lipoyl(octanoyl) transferase: lipB (LNP23_09760).
(2) [Lipoyl-carrier protein E2]-N6-octanoyl-L-lysine => Enzyme N6-(dihydrolipoyl)lysine. [Lipoyl-carrier protein E2]-N6-octanoyl-L-lysine + [Fe-S] cluster scaffold protein carrying a [4Fe-4S]2+ cluster + 2 S-Adenosyl-L-methionine + 2 Reduced [2Fe-2S] ferredoxin + 8 H+ <=> Enzyme N6-(dihydrolipoyl)lysine + [Fe-S] cluster scaffold protein + 2 Hydrogen sulfide + 4 Fe2+ + 2 L-Methionine + 2 5'-Deoxyadenosine + 2 Oxidized [2Fe-2S] ferredoxin (R12423, EC 2.8.1.8). Catalysed by lipoyl synthase: lipA (LNP23_01120).
(3) From the substrate of step 1: Octanoyl-[acp] => [Glycine cleavage system H]-N6-octanoyl-L-lysine. Octanoyl-[acp] + Glycine cleavage system H <=> [Glycine cleavage system H]-N6-octanoyl-L-lysine + Acyl-carrier protein (R12428, EC 2.3.1.181). Catalysed by lipoyl(octanoyl) transferase: lipB.
(4) [Glycine cleavage system H]-N6-octanoyl-L-lysine => Dihydrolipoylprotein. [Glycine cleavage system H]-N6-octanoyl-L-lysine + [Fe-S] cluster scaffold protein carrying a [4Fe-4S]2+ cluster + 2 S-Adenosyl-L-methionine + 2 Reduced [2Fe-2S] ferredoxin + 8 H+ <=> Dihydrolipoylprotein + [Fe-S] cluster scaffold protein + 2 Hydrogen sulfide + 4 Fe2+ + 2 L-Methionine + 2 5'-Deoxyadenosine + 2 Oxidized [2Fe-2S] ferredoxin (R12424, EC 2.8.1.8). Catalysed by lipoyl synthase: lipA.

Reaction sequence 8 (genes listed for only part of it):
(1) GTP => 2,5-Diamino-6-(5-phospho-D-ribosylamino)pyrimidin-4(3H)-one. GTP + 4 H2O <=> Formate + 2,5-Diamino-6-(5-phospho-D-ribosylamino)pyrimidin-4(3H)-one + 2 Orthophosphate (R00425, EC 3.5.4.25). Catalysed by 3,4-dihydroxy 2-butanone 4-phosphate synthase / GTP cyclohydrolase II: ribB (LNP23_11000).
(2) 2,5-Diamino-6-(5-phospho-D-ribosylamino)pyrimidin-4(3H)-one => 5-Amino-6-(5'-phosphoribosylamino)uracil. 2,5-Diamino-6-(5-phospho-D-ribosylamino)pyrimidin-4(3H)-one + H2O <=> 5-Amino-6-(5'-phosphoribosylamino)uracil + Ammonia (R03459, EC 3.5.4.26). Catalysed by diaminohydroxyphosphoribosylaminopyrimidine deaminase / 5-amino-6-(5-phosphoribosylamino)uracil reductase: ribD (LNP23_22815).
(3) 5-Amino-6-(5'-phosphoribosylamino)uracil => 5-Amino-6-(5'-phospho-D-ribitylamino)uracil. 5-Amino-6-(5'-phospho-D-ribitylamino)uracil + NADP+ <=> 5-Amino-6-(5'-phosphoribosylamino)uracil + NADPH + H+ (R03458, EC 1.1.1.193). Catalysed by diaminohydroxyphosphoribosylaminopyrimidine deaminase / 5-amino-6-(5-phosphoribosylamino)uracil reductase: ribD.
(4) 5-Amino-6-(5'-phospho-D-ribitylamino)uracil => 5-Amino-6-(1-D-ribitylamino)uracil. Reaction R07280. No gene is listed for this step.
(5) New starting compound: D-Ribulose 5-phosphate => L-3,4-Dihydroxybutan-2-one 4-phosphate. D-Ribulose 5-phosphate <=> L-3,4-Dihydroxybutan-2-one 4-phosphate + Formate (R07281, EC 4.1.99.12). Catalysed by 3,4-dihydroxy 2-butanone 4-phosphate synthase / GTP cyclohydrolase II: ribB.
(6) 5-Amino-6-(1-D-ribitylamino)uracil + L-3,4-Dihydroxybutan-2-one 4-phosphate => 6,7-Dimethyl-8-(D-ribityl)lumazine. 5-Amino-6-(1-D-ribitylamino)uracil + L-3,4-Dihydroxybutan-2-one 4-phosphate <=> 6,7-Dimethyl-8-(D-ribityl)lumazine + 2 H2O + Orthophosphate (R04457, EC 2.5.1.78). Catalysed by 6,7-dimethyl-8-ribityllumazine synthase: ribH (LNP23_01045).
(7) 6,7-Dimethyl-8-(D-ribityl)lumazine => Riboflavin. 2 6,7-Dimethyl-8-(D-ribityl)lumazine <=> Riboflavin + 5-Amino-6-(1-D-ribitylamino)uracil (R00066, EC 2.5.1.9). Catalysed by riboflavin synthase: LNP23_03180.
(8) Riboflavin => FMN. ATP + Riboflavin <=> ADP + FMN (R00549, EC 2.7.1.26). Catalysed by riboflavin kinase / FMN adenylyltransferase: LNP23_03750.
(9) FMN => FAD. ATP + FMN <=> Diphosphate + FAD (R00161, EC 2.7.7.2). Catalysed by riboflavin kinase / FMN adenylyltransferase: LNP23_03750.

Reaction sequence 9 (genes listed for only part of it):
(1) GTP => Formamidopyrimidine nucleoside triphosphate. GTP + H2O <=> Formamidopyrimidine nucleoside triphosphate (R00428, EC 3.5.4.16). Catalysed by GTP cyclohydrolase IA: folE (LNP23_10410), folE (LNP23_11830).
(2) Formamidopyrimidine nucleoside triphosphate => 2,5-Diaminopyrimidine nucleoside triphosphate. Formamidopyrimidine nucleoside triphosphate + H2O <=> 2,5-Diaminopyrimidine nucleoside triphosphate + Formate (R05046, EC 3.5.4.16). Catalysed by GTP cyclohydrolase IA: folE.
(3) 2,5-Diaminopyrimidine nucleoside triphosphate <=> 2,5-Diamino-6-(5'-triphosphoryl-3',4'-trihydroxy-2'-oxopentyl)-amino-4-oxopyrimidine (R05048, EC 3.5.4.16). Catalysed by GTP cyclohydrolase IA: folE.
(4) 2,5-Diamino-6-(5'-triphosphoryl-3',4'-trihydroxy-2'-oxopentyl)-amino-4-oxopyrimidine => 7,8-Dihydroneopterin 3'-triphosphate. 7,8-Dihydroneopterin 3'-triphosphate + H2O <=> 2,5-Diamino-6-(5'-triphosphoryl-3',4'-trihydroxy-2'-oxopentyl)-amino-4-oxopyrimidine (R04639, EC 3.5.4.16). Catalysed by GTP cyclohydrolase IA: folE.
(5) 7,8-Dihydroneopterin 3'-triphosphate => Dihydroneopterin phosphate. Reaction R04638. No gene is listed for this step.
(6) Dihydroneopterin phosphate => 7,8-Dihydroneopterin. Reaction R04621. No gene is listed for this step.
- Alternative to steps 5-6: 7,8-Dihydroneopterin 3'-triphosphate => 7,8-Dihydroneopterin. 7,8-Dihydroneopterin 3'-triphosphate + 3 H2O <=> 7,8-Dihydroneopterin + 3 Orthophosphate (R04620, EC 3.1.3.1). Catalysed by alkaline phosphatase: LNP23_10450, LNP23_17695.
(7) 7,8-Dihydroneopterin => 6-(Hydroxymethyl)-7,8-dihydropterin. 7,8-Dihydroneopterin <=> Glycolaldehyde + 6-(Hydroxymethyl)-7,8-dihydropterin (R03504, EC 4.1.2.25). Catalysed by 7,8-dihydroneopterin aldolase/epimerase/oxygenase: folB (LNP23_04630).
(8) 6-(Hydroxymethyl)-7,8-dihydropterin => 6-Hydroxymethyl-7,8-dihydropterin diphosphate. Reaction R03503. No gene is listed for this step.
(9) From the product of step 7: 6-(Hydroxymethyl)-7,8-dihydropterin => Dihydropteroate. 6-(Hydroxymethyl)-7,8-dihydropterin + 4-Aminobenzoate <=> Dihydropteroate + H2O (R03066, EC 2.5.1.15). Catalysed by dihydropteroate synthase: folP (LNP23_14090).
(10) From the product of step 8: 6-Hydroxymethyl-7,8-dihydropterin diphosphate => Dihydropteroate. 6-Hydroxymethyl-7,8-dihydropterin diphosphate + 4-Aminobenzoate <=> Diphosphate + Dihydropteroate (R03067, EC 2.5.1.15). Catalysed by dihydropteroate synthase: folP.
(11) Dihydropteroate => Dihydrofolate. ATP + Dihydropteroate + L-Glutamate <=> ADP + Orthophosphate + Dihydrofolate (R02237, EC 6.3.2.12, 6.3.2.17). Catalysed by dihydrofolate synthase / folylpolyglutamate synthase: LNP23_02355.
(12) Dihydrofolate <=> Tetrahydrofolate. Tetrahydrofolate + NAD+ <=> Dihydrofolate + NADH + H+ (R00936, EC 1.5.1.3). Catalysed by dihydrofolate reductase: LNP23_07185. Alternatively: Tetrahydrofolate + NADP+ <=> Dihydrofolate + NADPH + H+ (R00939, EC 1.5.1.3). Catalysed by dihydrofolate reductase: LNP23_07185.

Reaction sequence 10 (genes listed for only part of it):
(1) Chorismate <=> Isochorismate. Reaction R01717. No gene is listed for this step.
(2) Isochorismate => 2-Succinyl-5-enolpyruvyl-6-hydroxy-3-cyclohexene-1-carboxylate. Isochorismate + 2-Oxoglutarate <=> 2-Succinyl-5-enolpyruvyl-6-hydroxy-3-cyclohexene-1-carboxylate + CO2 (R08165, EC 2.2.1.9). Catalysed by 2-succinyl-5-enolpyruvyl-6-hydroxy-3-cyclohexene-1-carboxylate synthase: menD (LNP23_15525).
(3) 2-Succinyl-5-enolpyruvyl-6-hydroxy-3-cyclohexene-1-carboxylate => (1R,6R)-6-Hydroxy-2-succinylcyclohexa-2,4-diene-1-carboxylate. Reaction R08166. No gene is listed for this step.
(4) (1R,6R)-6-Hydroxy-2-succinylcyclohexa-2,4-diene-1-carboxylate => 2-Succinylbenzoate. 2-Succinylbenzoate + H2O <=> (1R,6R)-6-Hydroxy-2-succinylcyclohexa-2,4-diene-1-carboxylate (R04031, EC 4.2.1.113). Catalysed by o-succinylbenzoate synthase: LNP23_16910.
(5) 2-Succinylbenzoate => 2-Succinylbenzoyl-CoA. ATP + 2-Succinylbenzoate + CoA <=> AMP + Diphosphate + 2-Succinylbenzoyl-CoA (R04030, EC 6.2.1.26). Catalysed by o-succinylbenzoate---CoA ligase: LNP23_20790.
(6) 2-Succinylbenzoyl-CoA => 1,4-Dihydroxy-2-naphthoyl-CoA. 2-Succinylbenzoyl-CoA <=> 1,4-Dihydroxy-2-naphthoyl-CoA + H2O (R07263, EC 4.1.3.36). Catalysed by naphthoate synthase: LNP23_16935.
(7) 1,4-Dihydroxy-2-naphthoyl-CoA => 1,4-Dihydroxy-2-naphthoate. 1,4-Dihydroxy-2-naphthoyl-CoA + H2O <=> 1,4-Dihydroxy-2-naphthoate + CoA (R07262, EC 3.1.2.28). Catalysed by 1,4-dihydroxy-2-naphthoyl-CoA hydrolase: LNP23_20455.
(8) 1,4-Dihydroxy-2-naphthoate + all-trans-Polyprenyl diphosphate => Demethylmenaquinol. all-trans-Polyprenyl diphosphate + 1,4-Dihydroxy-2-naphthoate <=> Demethylmenaquinol + Diphosphate + CO2 (R10757, EC 2.5.1.74). Catalysed by 1,4-dihydroxy-2-naphthoate polyprenyltransferase: menA (LNP23_16930).
(9) Demethylmenaquinol => Menaquinol. Demethylmenaquinol + S-Adenosyl-L-methionine <=> Menaquinol + S-Adenosyl-L-homocysteine (R09736, EC 2.1.1.163). Catalysed by demethylmenaquinone methyltransferase / 2-methoxy-6-polyprenyl-1,4-benzoquinol methylase: ubiE (LNP23_07180).

Reaction sequence 11 (genes listed for only part of it):
(1) Cob(II)yrinate a,c diamide => Adenosyl cobyrinate a,c diamide. 2 ATP + 2 Cob(II)yrinate a,c diamide + [Reduced NADPH---hemoprotein reductase] <=> 2 Triphosphate + 2 Adenosyl cobyrinate a,c diamide + [Oxidized NADPH---hemoprotein reductase] (R12184, EC 2.5.1.17). Catalysed by cob(I)alamin adenosyltransferase: LNP23_22540.
(2) Adenosyl cobyrinate a,c diamide => Adenosyl cobyrinate hexaamide. Reaction R05225. No gene is listed for this step.
(3) Adenosyl cobyrinate hexaamide => Adenosyl cobinamide. Reaction R07302. No gene is listed for this step.
(4) Adenosyl cobinamide => Adenosyl cobinamide phosphate. Adenosyl cobinamide + ATP <=> Adenosyl cobinamide phosphate + ADP (R05221, EC 2.7.1.156). Catalysed by adenosylcobinamide kinase / adenosylcobinamide-phosphate guanylyltransferase: cobU (LNP23_00480). Alternatively: Adenosyl cobinamide + GTP <=> Adenosyl cobinamide phosphate + GDP (R06558, EC 2.7.1.156). Catalysed by adenosylcobinamide kinase / adenosylcobinamide-phosphate guanylyltransferase: cobU.
(5) Adenosyl cobinamide phosphate => Adenosine-GDP-cobinamide. Adenosyl cobinamide phosphate + GTP <=> Adenosine-GDP-cobinamide + Diphosphate (R05222, EC 2.7.7.62). Catalysed by adenosylcobinamide kinase / adenosylcobinamide-phosphate guanylyltransferase: cobU.
(6) New starting compound: Dimethylbenzimidazole => N1-(5-Phospho-alpha-D-ribosyl)-5,6-dimethylbenzimidazole. Nicotinate D-ribonucleotide + Dimethylbenzimidazole <=> Nicotinate + N1-(5-Phospho-alpha-D-ribosyl)-5,6-dimethylbenzimidazole + H+ (R04148, EC 2.4.2.21). Catalysed by nicotinate-nucleotide--dimethylbenzimidazole phosphoribosyltransferase: cobT (LNP23_00485).
(7) N1-(5-Phospho-alpha-D-ribosyl)-5,6-dimethylbenzimidazole => alpha-Ribazole. N1-(5-Phospho-alpha-D-ribosyl)-5,6-dimethylbenzimidazole + H2O <=> alpha-Ribazole + Orthophosphate (R04594, EC 3.1.3.73). Catalysed by alpha-ribazole phosphatase: cobC (LNP23_00500).
(8) Adenosine-GDP-cobinamide + alpha-Ribazole => Cobamide coenzyme. Cobamide coenzyme + GMP <=> Adenosine-GDP-cobinamide + alpha-Ribazole (R05223, EC 2.7.8.26). Catalysed by adenosylcobinamide-GDP ribazoletransferase: LNP23_00495.

Reaction sequence 12 (genes listed for only part of it):
(1) L-Glutamyl-tRNA(Glu) => (S)-4-Amino-5-oxopentanoate. Reaction R04109 (hemA), as in step 2 of reaction sequence 1.
(2) (S)-4-Amino-5-oxopentanoate => 5-Aminolevulinate. Reaction R02272 (hemL), as in step 3 of reaction sequence 1.
(3) 5-Aminolevulinate => Porphobilinogen. Reaction R00036 (hemB), as in step 4 of reaction sequence 1.
(4) Porphobilinogen => Hydroxymethylbilane. Reaction R00084 (hemC), as in step 5 of reaction sequence 1.
(5) Hydroxymethylbilane => Uroporphyrinogen III. Reaction R03165 (LNP23_02895, LNP23_04335), as in step 6 of reaction sequence 1.
(6) Uroporphyrinogen III => Precorrin 2. 2 S-Adenosyl-L-methionine + Uroporphyrinogen III <=> 2 S-Adenosyl-L-homocysteine + Precorrin 2 (R03194, EC 2.1.1.107). Catalysed by uroporphyrin-III C-methyltransferase: cobA (LNP23_07385), cobA (LNP23_19790).
(7) Precorrin 2 => Sirohydrochlorin. Precorrin 2 + NAD+ <=> Sirohydrochlorin + NADH + H+ (R03947, EC 1.3.1.76). Catalysed by precorrin-2 dehydrogenase: LNP23_07390.
(8) Sirohydrochlorin => Siroheme. Reaction R02864. No gene is listed for this step.

Reaction sequence 13 (genes listed for only part of it):
(1) L-Tryptophan => L-Formylkynurenine. L-Tryptophan + Oxygen <=> L-Formylkynurenine (R00678, EC 1.13.11.11). Catalysed by tryptophan 2,3-dioxygenase: LNP23_03515.
(2) L-Formylkynurenine => L-Kynurenine. Reaction R01959. No gene is listed for this step.
(3) L-Kynurenine => 3-Hydroxy-L-kynurenine. L-Kynurenine + Oxygen + NADPH + H+ <=> 3-Hydroxy-L-kynurenine + NADP+ + H2O (R01960, EC 1.14.13.9). Catalysed by kynurenine 3-monooxygenase: LNP23_02560.
(4) 3-Hydroxy-L-kynurenine => 3-Hydroxyanthranilate. 3-Hydroxy-L-kynurenine + H2O <=> 3-Hydroxyanthranilate + L-Alanine (R02668, EC 3.7.1.3). Catalysed by kynureninase: kynU (LNP23_02630).
(5) 3-Hydroxyanthranilate => 2-Amino-3-carboxymuconate semialdehyde. 3-Hydroxyanthranilate + Oxygen <=> 2-Amino-3-carboxymuconate semialdehyde (R02665, EC 1.13.11.6). Catalysed by 3-hydroxyanthranilate 3,4-dioxygenase: LNP23_05600.
(6) 2-Amino-3-carboxymuconate semialdehyde => Quinolinate. Quinolinate + H2O <=> 2-Amino-3-carboxymuconate semialdehyde (R04293). Non-enzymatic.
(7) Quinolinate => Nicotinate D-ribonucleotide. Nicotinate D-ribonucleotide + Diphosphate + CO2 <=> Quinolinate + 5-Phospho-alpha-D-ribose 1-diphosphate (R03348, EC 2.4.2.19). Catalysed by nicotinate-nucleotide pyrophosphorylase (carboxylating): nadC (LNP23_14155).
(8) Nicotinate D-ribonucleotide => Deamino-NAD+. ATP + Nicotinate D-ribonucleotide <=> Diphosphate + Deamino-NAD+ (R03005, EC 2.7.7.18). Catalysed by nicotinate-nucleotide adenylyltransferase: LNP23_03570.
(9) Deamino-NAD+ => NAD+. ATP + Deamino-NAD+ + Ammonia <=> AMP + Diphosphate + NAD+ (R00189, EC 6.3.1.5). Catalysed by NAD+ synthase: nadE (LNP23_08845).

Reaction sequence 14 (genes listed for only part of it):
(1) Sulfur-carrier protein => Adenylyl-[sulfur-carrier protein]. Reaction R07459. No gene is listed for this step.
(2) Adenylyl-[sulfur-carrier protein] => Thiocarboxy-[sulfur-carrier protein]. Reaction R07461. No gene is listed for this step.
(3) New starting compound: L-Tyrosine => Iminoglycine. L-Tyrosine + S-Adenosyl-L-methionine + Reduced acceptor <=> Iminoglycine + 4-Cresol + 5'-Deoxyadenosine + L-Methionine + Acceptor (R10246, EC 4.1.99.19). Catalysed by 2-iminoacetate synthase: thiH (LNP23_07850).
(4) 1-Deoxy-D-xylulose 5-phosphate + Iminoglycine + Thiocarboxy-[sulfur-carrier protein] => 2-[(2R,5Z)-2-Carboxy-4-methylthiazol-5(2H)-ylidene]ethyl phosphate. 1-Deoxy-D-xylulose 5-phosphate + Iminoglycine + Thiocarboxy-[sulfur-carrier protein] <=> 2-[(2R,5Z)-2-Carboxy-4-methylthiazol-5(2H)-ylidene]ethyl phosphate + Sulfur-carrier protein + 2 H2O (R10247, EC 2.8.1.10). Catalysed by thiazole synthase: LNP23_07860.
(5) 2-[(2R,5Z)-2-Carboxy-4-methylthiazol-5(2H)-ylidene]ethyl phosphate => 2-(2-Carboxy-4-methylthiazol-5-yl)ethyl phosphate. Reaction R09977. No gene is listed for this step.
(6) New starting compound: Aminoimidazole ribotide => 4-Amino-2-methyl-5-(phosphooxymethyl)pyrimidine. Aminoimidazole ribotide + S-Adenosyl-L-methionine <=> 4-Amino-2-methyl-5-(phosphooxymethyl)pyrimidine + 5'-Deoxyadenosine + L-Methionine + Formate + CO (R03472, EC 4.1.99.17). Catalysed by phosphomethylpyrimidine synthase: thiC (LNP23_07880).
(7) 4-Amino-2-methyl-5-(phosphooxymethyl)pyrimidine => 4-Amino-5-hydroxymethyl-2-methylpyrimidine diphosphate. ATP + 4-Amino-2-methyl-5-(phosphooxymethyl)pyrimidine <=> ADP + 4-Amino-5-hydroxymethyl-2-methylpyrimidine diphosphate (R04509, EC 2.7.4.7). Catalysed by hydroxymethylpyrimidine/phosphomethylpyrimidine kinase: LNP23_07870.
(8) 4-Amino-5-hydroxymethyl-2-methylpyrimidine diphosphate + 2-(2-Carboxy-4-methylthiazol-5-yl)ethyl phosphate => Thiamin monophosphate. 4-Amino-5-hydroxymethyl-2-methylpyrimidine diphosphate + 2-(2-Carboxy-4-methylthiazol-5-yl)ethyl phosphate <=> Thiamin monophosphate + Diphosphate + CO2 (R10712, EC 2.5.1.3). Catalysed by thiamine-phosphate pyrophosphorylase: LNP23_07865, LNP23_07875.
(9) Thiamin monophosphate => Thiamin diphosphate. ATP + Thiamin monophosphate <=> ADP + Thiamin diphosphate (R00617, EC 2.7.4.16). Catalysed by thiamine-monophosphate kinase: thiL (LNP23_03710).

Reaction sequence 15:
(1) L-Glutamine => Carbamoyl phosphate. 2 ATP + L-Glutamine + HCO3- + H2O <=> 2 ADP + Orthophosphate + L-Glutamate + Carbamoyl phosphate (R00575, EC 6.3.5.5). Catalysed by carbamoyl-phosphate synthase large subunit: carB (LNP23_00565); carbamoyl-phosphate synthase small subunit: carA (LNP23_01825).
(2) Carbamoyl phosphate => N-Carbamoyl-L-aspartate. Carbamoyl phosphate + L-Aspartate <=> Orthophosphate + N-Carbamoyl-L-aspartate (R01397, EC 2.1.3.2). Catalysed by aspartate carbamoyltransferase catalytic subunit: LNP23_18990.
(3) N-Carbamoyl-L-aspartate => (S)-Dihydroorotate. (S)-Dihydroorotate + H2O <=> N-Carbamoyl-L-aspartate (R01993, EC 3.5.2.3). Catalysed by dihydroorotase: LNP23_02880, LNP23_12810.
(4) (S)-Dihydroorotate => Orotate. (S)-Dihydroorotate + Quinone <=> Orotate + Hydroquinone (R01868, EC 1.3.5.2). Catalysed by dihydroorotate dehydrogenase: LNP23_11520.
(5) Orotate + 5-Phospho-alpha-D-ribose 1-diphosphate => Orotidine 5'-phosphate. Orotidine 5'-phosphate + Diphosphate <=> Orotate + 5-Phospho-alpha-D-ribose 1-diphosphate (R01870, EC 2.4.2.10). Catalysed by orotate phosphoribosyltransferase: pyrE (LNP23_13575).
(6) Orotidine 5'-phosphate => UMP. Orotidine 5'-phosphate <=> UMP + CO2 (R00965, EC 4.1.1.23). Catalysed by orotidine-5'-phosphate decarboxylase: pyrF (LNP23_12085).

Reaction sequence 16 (genes listed for only part of it):
(1) Malonyl-[acyl-carrier protein] => Malonyl-[acp] methyl ester. Reaction R09543. No gene is listed for this step.
(2) Malonyl-[acp] methyl ester => 3-Ketoglutaryl-[acp] methyl ester. Malonyl-[acp] methyl ester + Malonyl-[acyl-carrier protein] <=> 3-Ketoglutaryl-[acp] methyl ester + CO2 + Acyl-carrier protein (R10115, EC 2.3.1.179, 2.3.1.41). Catalysed by 3-oxoacyl-[acyl-carrier-protein] synthase I: LNP23_05010, LNP23_05030, LNP23_05095, LNP23_16635; 3-oxoacyl-[acyl-carrier-protein] synthase II: fabF (LNP23_05295).
(3) 3-Ketoglutaryl-[acp] methyl ester => 3-Hydroxyglutaryl-[acp] methyl ester. 3-Ketoglutaryl-[acp] methyl ester + NADPH + H+ <=> 3-Hydroxyglutaryl-[acp] methyl ester + NADP+ (R10116, EC 1.1.1.100). Catalysed by 3-oxoacyl-[acyl-carrier protein] reductase: fabG (LNP23_05100), fabG (LNP23_15710).
(4) 3-Hydroxyglutaryl-[acp] methyl ester => Enoylglutaryl-[acp] methyl ester. 3-Hydroxyglutaryl-[acp] methyl ester <=> Enoylglutaryl-[acp] methyl ester + H2O (R10117, EC 4.2.1.59). Catalysed by 3-hydroxyacyl-[acyl-carrier-protein] dehydratase: LNP23_04970, LNP23_16630.
(5) Enoylglutaryl-[acp] methyl ester => Glutaryl-[acp] methyl ester. Reaction R10118. No gene is listed for this step.
(6) Glutaryl-[acp] methyl ester => 3-Ketopimeloyl-[acp] methyl ester. Glutaryl-[acp] methyl ester + Malonyl-[acyl-carrier protein] <=> 3-Ketopimeloyl-[acp] methyl ester + CO2 + Acyl-carrier protein (R10119, EC 2.3.1.179, 2.3.1.41). Catalysed by 3-oxoacyl-[acyl-carrier-protein] synthase I: LNP23_05010, LNP23_05030, LNP23_05095, LNP23_16635; 3-oxoacyl-[acyl-carrier-protein] synthase II: fabF.
(7) 3-Ketopimeloyl-[acp] methyl ester => 3-Hydroxypimeloyl-[acp] methyl ester. 3-Ketopimeloyl-[acp] methyl ester + NADPH + H+ <=> 3-Hydroxypimeloyl-[acp] methyl ester + NADP+ (R10120, EC 1.1.1.100). Catalysed by 3-oxoacyl-[acyl-carrier protein] reductase: fabG.
(8) 3-Hydroxypimeloyl-[acp] methyl ester => Enoylpimeloyl-[acp] methyl ester. 3-Hydroxypimeloyl-[acp] methyl ester <=> Enoylpimeloyl-[acp] methyl ester + H2O (R10121, EC 4.2.1.59). Catalysed by 3-hydroxyacyl-[acyl-carrier-protein] dehydratase: LNP23_04970, LNP23_16630.
(9) Enoylpimeloyl-[acp] methyl ester => Pimeloyl-[acyl-carrier protein] methyl ester. Reaction R10122. No gene is listed for this step.
(10) Pimeloyl-[acyl-carrier protein] methyl ester => Pimeloyl-[acyl-carrier protein]. Reaction R09725. No gene is listed for this step.

Reaction sequence 17 (genes listed for only part of it):
(1) Tetrahydrofolate => 5,10-Methylenetetrahydrofolate. 5,10-Methylenetetrahydrofolate + Glycine + H2O <=> Tetrahydrofolate + L-Serine (R00945, EC 2.1.2.1). Catalysed by glycine hydroxymethyltransferase: LNP23_14520.
(2) 5,10-Methylenetetrahydrofolate <=> 5,10-Methenyltetrahydrofolate. 5,10-Methylenetetrahydrofolate + NADP+ <=> 5,10-Methenyltetrahydrofolate + NADPH (R01220, EC 1.5.1.5). Catalysed by methylenetetrahydrofolate dehydrogenase (NADP+) / methenyltetrahydrofolate cyclohydrolase: LNP23_01210.
(3) 5,10-Methenyltetrahydrofolate <=> 10-Formyltetrahydrofolate. 5,10-Methenyltetrahydrofolate + H2O <=> 10-Formyltetrahydrofolate + H+ (R01655, EC 3.5.4.9). Catalysed by methylenetetrahydrofolate dehydrogenase (NADP+) / methenyltetrahydrofolate cyclohydrolase: LNP23_01210.
(4) 10-Formyltetrahydrofolate => Tetrahydrofolate. Reaction R00943. No gene is listed for this step.

Further reactions:
- 2-Methoxy-6-all-trans-polyprenyl-1,4-benzoquinol => 5-Methoxy-2-methyl-3-(all-trans-polyprenyl)benzene-1,4-diol. S-Adenosyl-L-methionine + 2-Methoxy-6-all-trans-polyprenyl-1,4-benzoquinol <=> S-Adenosyl-L-homocysteine + 5-Methoxy-2-methyl-3-(all-trans-polyprenyl)benzene-1,4-diol (R09737, EC 2.1.1.201). Catalysed by demethylmenaquinone methyltransferase / 2-methoxy-6-polyprenyl-1,4-benzoquinol methylase: ubiE.
- Coproporphyrin III => Fe-coproporphyrin III. Fe-coproporphyrin III + 2 H+ <=> Coproporphyrin III + Fe2+ (R11329, EC 4.99.1.9). Catalysed by protoporphyrin/coproporphyrin ferrochelatase: hemH.
- D-Fructose 6-phosphate => D-Mannose 6-phosphate. D-Mannose 6-phosphate <=> D-Fructose 6-phosphate (R00772, EC 5.3.1.8). Catalysed by mannose-6-phosphate isomerase: LNP23_01345.
- UDP-glucose => UDP-glucuronate. UDP-glucose + H2O + 2 NAD+ <=> UDP-glucuronate + 2 NADH + 2 H+ (R00286, EC 1.1.1.22). Catalysed by UDPglucose 6-dehydrogenase: LNP23_01765.
- beta-D-Glucuronoside => D-Glucuronate. H2O + beta-D-Glucuronoside <=> D-Glucuronate + Alcohol (R01478, EC 3.2.1.31). Catalysed by beta-glucuronidase: LNP23_18025.
- 2-Oxo-3-hydroxy-4-phosphobutanoate <=> O-Phospho-4-hydroxy-L-threonine. O-Phospho-4-hydroxy-L-threonine + 2-Oxoglutarate <=> 2-Oxo-3-hydroxy-4-phosphobutanoate + L-Glutamate (R05085, EC 2.6.1.52). Catalysed by phosphoserine aminotransferase: serC (LNP23_12895).
- 3-Amino-2-oxopropyl phosphate => Pyridoxine phosphate. 3-Amino-2-oxopropyl phosphate + 1-Deoxy-D-xylulose 5-phosphate <=> Pyridoxine phosphate + Orthophosphate + 2 H2O (R05838, EC 2.6.99.2). Catalysed by pyridoxine 5-phosphate synthase: LNP23_08320.
- Pyridoxine phosphate => Pyridoxal phosphate. Pyridoxine phosphate + Oxygen <=> Hydrogen peroxide + Pyridoxal phosphate (R00278, EC 1.4.3.5). Catalysed by pyridoxamine 5'-phosphate oxidase: pdxH (LNP23_18975).
- Thiamin monophosphate => Thiamine. Thiamin monophosphate + H2O <=> Thiamine + Orthophosphate (R02135, EC 3.1.3.1). Catalysed by alkaline phosphatase: LNP23_10450, LNP23_17695.
- Thiamine => Thiamin diphosphate. ATP + Thiamine <=> AMP + Thiamin diphosphate (R00619, EC 2.7.6.2). Catalysed by thiamine pyrophosphokinase: LNP23_11355.
- Molybdopterin => Adenylated molybdopterin. ATP + Molybdopterin <=> Diphosphate + Adenylated molybdopterin (R09726, EC 2.7.7.75). Catalysed by molybdopterin adenylyltransferase: mog (LNP23_10395).
- 3-Aminopropanal => beta-Alanine. 3-Aminopropanal + NAD+ + H2O <=> beta-Alanine + NADH + H+ (R00904, EC 1.2.1.3). Catalysed by aldehyde dehydrogenase (NAD+): LNP23_20410.
- 8-Amino-7-(carboxyamino)nonanoate => Dethiobiotin. 8-Amino-7-(carboxyamino)nonanoate + ATP <=> Dethiobiotin + ADP + Orthophosphate (R12934, EC 6.3.3.3). Catalysed by dethiobiotin synthetase: bioD.
- Chorismate => 4-Amino-4-deoxychorismate. Chorismate + L-Glutamine <=> 4-Amino-4-deoxychorismate + L-Glutamate (R01716, EC 2.6.1.85). Catalysed by para-aminobenzoate synthetase component I: LNP23_11150.
- Phylloquinone => Phylloquinol. Phylloquinone + NADH + H+ <=> Phylloquinol + NAD+ (R03816, EC 1.6.5.2). Catalysed by NAD(P)H dehydrogenase (quinone): LNP23_09770, LNP23_18920.
- Heme => Heme O. Heme + H2O + trans,trans-Farnesyl diphosphate <=> Heme O + Diphosphate (R07411, EC 2.5.1.141). Catalysed by heme o synthase: cyoE (LNP23_08175).
- Heme O => Heme A. Heme O + H2O + 2 Acceptor <=> Heme A + 2 Reduced acceptor (R07412, EC 1.17.99.9). Catalysed by heme a synthase: LNP23_22070.
- GTP => 7,8-Dihydroneopterin 3'-triphosphate. GTP + H2O <=> 7,8-Dihydroneopterin 3'-triphosphate + Formate (R00424, EC 3.5.4.16). Catalysed by GTP cyclohydrolase IA: folE.
- 7,8-Dihydroneopterin 3'-triphosphate => 6-Pyruvoyltetrahydropterin. 7,8-Dihydroneopterin 3'-triphosphate <=> 6-Pyruvoyltetrahydropterin + Triphosphate (R04286, EC 4.2.3.12). Catalysed by 6-pyruvoyltetrahydropterin/6-carboxytetrahydropterin synthase: LNP23_01355, LNP23_03070, LNP23_10430.
- 4-Methyl-5-(2-phosphooxyethyl)thiazole + 4-Amino-5-hydroxymethyl-2-methylpyrimidine diphosphate => Thiamin monophosphate. 4-Amino-5-hydroxymethyl-2-methylpyrimidine diphosphate + 4-Methyl-5-(2-phosphooxyethyl)thiazole <=> Diphosphate + Thiamin monophosphate (R03223, EC 2.5.1.3). Catalysed by thiamine-phosphate pyrophosphorylase: LNP23_07865, LNP23_07875.
- Menaquinone => Menaquinol. Menaquinone + H+ + NADH <=> Menaquinol + NAD+ (R02964, EC 1.6.5.2). Catalysed by NAD(P)H dehydrogenase (quinone): LNP23_09770, LNP23_18920.
- NAD+ => NADP+. ATP + NAD+ <=> ADP + NADP+ (R00104, EC 2.7.1.23). Catalysed by NAD+ kinase: LNP23_08310.
- Dihydrofolate <=> Folate. Dihydrofolate + NAD+ <=> Folate + NADH + H+ (R02235, EC 1.5.1.3). Catalysed by dihydrofolate reductase: LNP23_07185.
- Folate => Tetrahydrofolate. Tetrahydrofolate + 2 NAD+ <=> Folate + 2 NADH + 2 H+ (R00937, EC 1.5.1.3). Catalysed by dihydrofolate reductase: LNP23_07185.
- Tetrahydrofolate <=> THF-L-glutamate. ATP + Tetrahydrofolate + L-Glutamate <=> ADP + Orthophosphate + THF-L-glutamate (R00942, EC 6.3.2.17). Catalysed by dihydrofolate synthase / folylpolyglutamate synthase: LNP23_02355.
- Folate => Tetrahydrofolate. Tetrahydrofolate + 2 NADP+ <=> Folate + 2 NADPH + 2 H+ (R00940, EC 1.5.1.3). Catalysed by dihydrofolate reductase: LNP23_07185.
- Dihydrofolate <=> Folate. Dihydrofolate + NADP+ <=> Folate + NADPH + H+ (R02236, EC 1.5.1.3). Catalysed by dihydrofolate reductase: LNP23_07185.
- 4-Amino-5-hydroxymethyl-2-methylpyrimidine => 4-Amino-2-methyl-5-(phosphooxymethyl)pyrimidine. ATP + 4-Amino-5-hydroxymethyl-2-methylpyrimidine <=> ADP + 4-Amino-2-methyl-5-(phosphooxymethyl)pyrimidine (R03471, EC 2.7.1.49). Catalysed by hydroxymethylpyrimidine/phosphomethylpyrimidine kinase: LNP23_07870.
- Enzyme N6-(dihydrolipoyl)lysine <=> Enzyme N6-(lipoyl)lysine. Enzyme N6-(dihydrolipoyl)lysine + NAD+ <=> Enzyme N6-(lipoyl)lysine + NADH + H+ (R07618, EC 1.8.1.4). Catalysed by dihydrolipoyl dehydrogenase: lpdA (LNP23_11135), lpdA (LNP23_20240).
- L-Methionine => S-Adenosyl-L-methionine. Orthophosphate + Diphosphate + S-Adenosyl-L-methionine <=> ATP + L-Methionine + H2O (R00177, EC 2.5.1.6). Catalysed by S-adenosylmethionine synthetase: metK (LNP23_07275).
- Nicotinate => Nicotinate D-ribonucleotide. Nicotinate D-ribonucleotide + Diphosphate + ADP + Orthophosphate <=> Nicotinate + 5-Phospho-alpha-D-ribose 1-diphosphate + ATP + H2O + H+ (R01724, EC 6.3.4.21). Catalysed by nicotinate phosphoribosyltransferase: pncB (LNP23_12945).
- Cob(I)alamin => Cobamide coenzyme. ATP + Cob(I)alamin <=> Triphosphate + Cobamide coenzyme (R01492, EC 2.5.1.17). Catalysed by cob(I)alamin adenosyltransferase: LNP23_22540.
- 3-(4-Hydroxyphenyl)pyruvate => Homogentisate. 3-(4-Hydroxyphenyl)pyruvate + Oxygen <=> Homogentisate + CO2 (R02521, EC 1.13.11.27). Catalysed by 4-hydroxyphenylpyruvate dioxygenase: hppD (LNP23_03505).
- L-Cysteine => [Enzyme]-S-sulfanylcysteine. [Enzyme]-cysteine + L-Cysteine <=> [Enzyme]-S-sulfanylcysteine + L-Alanine (R07460, EC 2.8.1.7). Catalysed by cysteine desulfurase: LNP23_13095.
- 7,8-Dihydrobiopterin => Tetrahydrobiopterin. Tetrahydrobiopterin + NADP+ <=> 7,8-Dihydrobiopterin + NADPH + H+ (R11765, EC 1.5.1.3). Catalysed by dihydrofolate reductase: LNP23_07185.
- THF-polyglutamate <=> THF-polyglutamate. ATP + THF-polyglutamate(n) + L-Glutamate <=> ADP + Orthophosphate + THF-polyglutamate(n+1) (R04241, EC 6.3.2.17). Catalysed by dihydrofolate synthase / folylpolyglutamate synthase: LNP23_02355.

The pathway described above: Biosynthesis of cofactors - Flavobacterium cupriresistens
KEGG pathway fcg01240
Class: Pathway map

Modules complete in this genome:
- Adenine ribonucleotide biosynthesis, IMP => ADP,ATP (M00049)
- Pyrimidine ribonucleotide biosynthesis, UMP => UDP/UTP,CDP/CTP (M00052)
- Pantothenate biosynthesis, valine/L-aspartate => pantothenate (M00119)
- Coenzyme A biosynthesis, pantothenate => CoA (M00120)
- Heme biosynthesis, plants and bacteria, glutamate => heme (M00121)
- Biotin biosynthesis, pimeloyl-ACP/CoA => biotin (M00123)
- Lipoic acid biosynthesis, plants and bacteria, octanoyl-ACP => dihydrolipoyl-E2/H (M00881)
